Methionine and cysteine metabolism in Staphylococcus aureus M0877
Subsystem of AGORA2 Staphylococcus aureus M0877, a genome-scale metabolic model of Staphylococcus aureus M0877, version 2.01. It holds 19 reactions and 21 genes.

reaction | equation | compartment | EC | gene rule | PMID
5MTHCYST: Methyltransferase | 5 Methyltetrahydropteroyltri L glutamate + S-Adenosyl-L-homocysteine + H+ <=> S-Adenosyl-L-methionine + Tetrahydropteroyltri L glutamate | cytosol | 2.1.1.- | B466_RS04870 | -
AHCYSNS_r: S-adenosylhomocysteine nucleosidase reversible | S-Adenosyl-L-homocysteine + H2O <=> Adenine + S-Ribosyl-L-homocysteine | cytosol | 3.2.2.9 | B466_RS11880 and B466_RS11880 | -
RHCCE: S-ribosylhomocysteine cleavage enzyme | S-Ribosyl-L-homocysteine => 4,5-dihydroxy-2,3-pentanedione + L-homocysteine | cytosol | 4.4.1.21 | B466_RS09275 | -
CYSTS: Cystathionine Beta-Synthase | L-homocysteine + L-serine => L-cystathionine + H2O | cytosol | 4.2.1.22 | 1213730.3.5_5.peg or 1213730.3.60_8.peg | -
CYSTGL: Cystathionine G-Lyase | L-cystathionine + H2O => 2-Oxobutanoate + L-cysteine + Ammonium | cytosol | 4.4.1.1 | B466_RS04380 | -
SHSL4r: O-succinylhomoserine lyase (elimination), reversible | H2O + O-Succinyl-L-homoserine <=> 2-Oxobutanoate + H+ + Ammonium + Succinate | cytosol | 4.2.99.9 | B466_RS04855 | -
SHSL1r: O-succinylhomoserine lyase reversible | L-cysteine + O-Succinyl-L-homoserine <=> L-cystathionine + H+ + Succinate | cytosol | 4.2.99.9 | B466_RS04855 | -
CYSTL: cystathionine b-lyase | L-cystathionine + H2O => L-homocysteine + Ammonium + Pyruvate | cytosol | 4.4.1.8 | 1213730.3.162_18.peg | -
METS: Methionine Synthase | 5-Methyltetrahydrofolate + L-homocysteine => H+ + L-methionine + 5,6,7,8-Tetrahydrofolate | cytosol | 2.1.1.13 | - | -
METAT: Methionine Adenosyltransferase | ATP + H2O + L-methionine => S-Adenosyl-L-methionine + phosphate + Diphosphate | cytosol | 2.5.1.6 | B466_RS10935 | -
METSOXR1r: L-methionine-S-oxide reductase, reversible | L-Methionine Sulfoxide + Reduced thioredoxin <=> H2O + L-methionine + Oxidized thioredoxin | cytosol | 1.8.4.13, 1.8.4.14 | B466_RS06740 or B466_RS12690 | -
CYSS3r: cysteine synthase (Thiosulfate) | O-Acetyl-L-serine + Reduced thioredoxin + thiosulfate(2-) <=> Acetate + L-cysteine + H+ + Sulfite + Oxidized thioredoxin | cytosol | 2.5.1.47 | B466_RS06030 or B466_RS04115 | -
CYSDS: Cysteine Desulfhydrase | L-cysteine + H2O => Hydrogen sulfide + Ammonium + Pyruvate | cytosol | 4.4.1.1 | B466_RS04380 or B466_RS04860 | -
CYSS: cysteine synthase | O-Acetyl-L-serine + Hydrogen sulfide => Acetate + L-cysteine + H+ | cytosol | 2.5.1.47 | 1213730.3.5_5.peg or 1213730.3.60_8.peg | -
METB1: O-Acetyl-L-homoserine succinate-lyase (adding cysteine) | O-Acetyl-L-homoserine + L-cysteine => Acetate + L-cystathionine + H+ | cytosol | 2.5.1.48 | 1213730.3.161.peg | -
MTHPTGHM: 5 methyltetrahydropteroyltriglutamate homocysteine S methyltransferase | 5 Methyltetrahydropteroyltri L glutamate + L-homocysteine => L-methionine + Tetrahydropteroyltri L glutamate | cytosol | 2.1.1.14 | 1213730.3.164_18.peg | -
HSERTA: homoserine O-trans-acetylase | Acetyl-CoA + L-homoserine <=> O-Acetyl-L-homoserine + CoA | cytosol | 2.3.1.31 | 1213730.3.487.peg | -
SERATi: Serine acetyltransferase (EC 2.3.1.30) | Acetyl-CoA + L-serine => O-Acetyl-L-serine + CoA | cytosol | 2.3.1.30 | 1213730.3.1763_3.peg or 1213730.3.2603_1.peg | -
r0060: L-Serine Ammonia-Lyase Ec:4.3.1.17 | L-serine => Ammonium + Pyruvate | cytosol | 4.3.1.17 | B466_RS07355 and B466_RS07350 | -

Genes: B466_RS04870, B466_RS11880, B466_RS04380, B466_RS04860, 1213730.3.5_5.peg, 1213730.3.60_8.peg, B466_RS06030, B466_RS04115, 1213730.3.162_18.peg, 1213730.3.487.peg, B466_RS10935, 1213730.3.161.peg, B466_RS06740, B466_RS12690, 1213730.3.164_18.peg, B466_RS09275, 1213730.3.1763_3.peg, 1213730.3.2603_1.peg, B466_RS04855, B466_RS07355, B466_RS07350